# De Novo Triacylglycerol Biosynthesis TG(10:0/a-17:0/a-25:0) (SMP0101496, PW102536)

Organism: Mus musculus
Category: Metabolite Pathway / Metabolic
Propagated by homology from SMP0031996

## Summary
A triglyceride (TG, triacylglycerol, TAG, or triacylglyceride) is an ester derived from glycerol and three fatty acids. Triglycerides are the main constituents of body fat in humans and other animals, as well as vegetable fat. They are also present in the blood to enable the bidirectional transference of adipose fat and blood glucose from the liver, and are a major component of human skin oils (Wikipedia). De novo biosynthesis of triglycerides is also known as the phosphatidic acid pathway, and it is mainly associated with the liver and adipose tissue. All membrane-localized enzymes are coloured dark green in the image. First, dihydroxyacetone phosphate (or glycerone phosphate) from glycolysis is used by the cytosolic enzyme glycerol-3-phosphate dehydrogenase [NAD(+)] to synthesize sn-glycerol 3-phosphate. Second, the mitochondrial outer membrane enzyme glycerol-3-phosphate acyltransferase esterifies an acyl-group to the sn-1 position of sn-glycerol 3-phosphate to form 1-acyl-sn-glycerol 3-phosphate (lysophosphatidic acid or LPA). The next three steps are localized to the endoplasmic reticulum membrane. The enzyme 1-acyl-sn-glycerol-3-phosphate acyltransferase converts LPA into phosphatidic acid (1,2-diacyl-sn-glycerol 3-phosphate) by esterifying an acyl-group to the sn-2 position of the glycerol backbone. Next, magnesium-dependent phosphatidate phosphatase catalyzes the conversion of phosphatidic acid into diacylglycerol. Last, the enzyme diacylglycerol O-acyltransferase synthesizes triacylglycerol from diacylglycerol and a fatty acyl-CoA.

## Reactions
1. NADH + Dihydroxyacetone phosphate + Hydrogen Ion => NAD + Glycerol 3-phosphate; catalyst: Glycerol-3-phosphate dehydrogenase [NAD(+)], cytoplasmic (Gpd1)
2. Decanoyl-CoA + Glycerol 3-phosphate => Coenzyme A + LPA(10:0/0:0); catalyst: Glycerol-3-phosphate acyltransferase 1, mitochondrial (Gpam)
3. Transport: LPA(10:0/0:0) [Mitochondrial Outer Membrane] => LPA(10:0/0:0) [Endoplasmic Reticulum Membrane]
4. Anteisoheptadecanoyl-CoA + LPA(10:0/0:0) => Coenzyme A + PA(10:0/a-17:0); catalyst: 1-acyl-sn-glycerol-3-phosphate acyltransferase beta (Agpat2)
5. PA(10:0/a-17:0) + Water => DG(10:0/a-17:0/0:0) + Phosphate; catalyst: Phosphatidate phosphatase LPIN1 (Lpin1)
6. Anteisopentacosanoyl-CoA + DG(10:0/a-17:0/0:0) => Coenzyme A + TG(10:0/a-17:0/a-25:0); catalyst: Diacylglycerol O-acyltransferase 1 (Dgat1)

## Linked pathways
Glycolysis via Dihydroxyacetone phosphate

## Proteins
Diacylglycerol O-acyltransferase 1 (Dgat1, Q9Z2A7); Glycerol-3-phosphate acyltransferase 1, mitochondrial (Gpam, Q61586); Phosphatidate phosphatase LPIN1 (Lpin1, Q91ZP3); 1-acyl-sn-glycerol-3-phosphate acyltransferase beta (Agpat2, Q8K3K7); Glycerol-3-phosphate dehydrogenase [NAD(+)], cytoplasmic (Gpd1, P13707)

## Metabolites
Anteisoheptadecanoyl-CoA; Anteisopentacosanoyl-CoA; Coenzyme A; DG(10:0/a-17:0/0:0); Decanoyl-CoA; Dihydroxyacetone phosphate; Glycerol 3-phosphate; Hydrogen Ion; LPA(10:0/0:0); NAD; NADH; PA(10:0/a-17:0); Phosphate; TG(10:0/a-17:0/a-25:0); Water

## References
PMID 8944226, PMID 3027100, PMID 3755721, PMID 3015943, PMID 11792863, PMID 11138012, PMID 16141072